Chlorocyclohexane and chlorobenzene degradation in an organism or community that the file does not name
Subsystem of Model Exported from COBRA Toolbox (emilpaulitz/PCM), a genome-scale metabolic model of an organism or community that the file does not name. It holds 3 reactions and 3 genes.

reaction | equation | compartment | EC | gene rule | PMID
3,6-dichloro-cis-1,2-dihydroxycyclohexa-3,5-diene:NAD+ oxidoreductase | Nicotinamide adenine dinucleotide + 3,6-Dichloro-cis-1,2-dihydroxycyclohexa-3,5-diene => Nicotinamide adenine dinucleotide - reduced + H+, proton + 3,6-Dichlorocatechol | chloroplast | 1.3.1.119 | lcl_NC_035438.2_prot_XP_021970924.1_3623 | -
2,4-dichlorophenol,NADPH:oxygen oxidoreductase(6-hydroxylating) | Nicotinamide adenine dinucleotide phosphate - reduced + O2, oxygen + H+, proton + 2,4-Dichlorophenol => H2O, water + Nicotinamide adenine dinucleotide phosphate + 3,5-Dichlorocatechol | chloroplast | 1.14.13.20 | Potri.008G178400 | -
4-carboxymethylenebut-2-en-4-olide lactonohydrolase | H2O, water + trans-4-Carboxymethylenebut-2-en-4-olide => 2-Maleylacetate | chloroplast | 3.1.1.45 | Potri.008G201400 | -

Genes: lcl_NC_035438.2_prot_XP_021970924.1_3623, Potri.008G178400, Potri.008G201400